One subsystem of metaCycRxns (SysBioChalmers/RAVEN), a genome-scale metabolic model of an organism or community that the file does not name: 4 reactions.

1. ergosterol esterase, EC 3.1.1.13
   22E-ergosta-5,7,22-trien-3beta-yl (9Z)-octadec-9-enoate + H2O => Ergosterol + Oleate + H+
   Evidence: PMID 10672016

2. ergosterol O-acyltransferase, EC 2.3.1.26
   Ergosterol + cis-octadec-9-enoyl-coa => CoA + 22E-ergosta-5,7,22-trien-3beta-yl (9Z)-octadec-9-enoate
   Evidence: PMID 10672016

3. lanosterol esterase, EC 3.1.1.13
   lanosta-8,24-dien-3beta-yl (9Z)-octadec-9-enoate + H2O => Lanosterol + Oleate + H+
   Evidence: PMID 10672016

4. lanosterol O-acyltransferase, EC 2.3.1.26
   Lanosterol + cis-octadec-9-enoyl-coa => CoA + lanosta-8,24-dien-3beta-yl (9Z)-octadec-9-enoate
   Evidence: PMID 10672016

Subsystem: sterol:steryl ester interconversion (yeast)